Arabidopsis_thaliana_SEED_model (dengxiao01/model_contorl): Arginine and proline metabolism
Organism: Arabidopsis thaliana
25 reactions and 15 genes.
The model file names no subsystems; reactions are grouped by the subsystem or pathway that their identifiers have in BiGG, VMH, KEGG or MetaCyc, so a group may be only a fragment of its pathway.

reaction | equation | compartment | EC | gene rule | PMID
rxn00179_c0: ATP:L-glutamate 5-phosphotransferase | ATP + L-Glutamate <=> ADP + L-Glutamyl 5-phosphate | cytosol_0 | 2.7.2.11 | P5CS1 or P5CS2 | -
rxn02373_c0: L glutamate 5 semialdehyde NADP plus 5 oxidoreductase phosphorylating | NADP + Phosphate + L-Glutamate5-semialdehyde <=> NADPH + H+ + L-Glutamyl 5-phosphate | cytosol_0 | 1.2.1.41 | P5CS1 or P5CS2 | -
rxn00394_d0: L-Arginine amidinohydrolase | H2O + L-Arginine => Ornithine + Urea | stroma_0 | 3.5.3.1 | ARGAH2 or ARGAH1 | -
rxn01019_d0: Carbamoyl-phosphate:L-ornithine carbamoyltransferase | Ornithine + Carbamoylphosphate <=> Phosphate + H+ + Citrulline | stroma_0 | 2.1.3.3 | OTC | -
rxn01636_d0: N2-Acetyl-L-ornithine:L-glutamate N-acetyltransferase | L-Glutamate + N-Acetylornithine <=> Ornithine + N-Acetyl-L-glutamate | stroma_0 | 2.3.1.35 | AT2G37500 | -
rxn01917_d0: ATP:N-acetyl-L-glutamate 5-phosphotransferase | ATP + N-Acetyl-L-glutamate <=> ADP + n-acetylglutamyl-phosphate | stroma_0 | 2.7.2.8 | NAGK | -
rxn02465_d0: N acetyl L glutamate 5 semialdehyde NADP plus 5 oxidoreductase phosphrylating d0 | NADP + Phosphate + 2-Acetamido-5-oxopentanoate <=> NADPH + H+ + n-acetylglutamyl-phosphate | stroma_0 | 1.2.1.38 | AT2G19940 | -
rxn00394_m0: L-Arginine amidinohydrolase | H2O + L-Arginine => Ornithine + Urea | mitochondria_0 | 3.5.3.1 | ARGAH2 or ARGAH1 | -
rxn20496_m0: Ornithine oxo glutarate aminotransferase m0 | 2-Oxoglutarate + Ornithine <=> L-Glutamate + L-Glutamate5-semialdehyde | mitochondria_0 | 2.6.1.13 | DELTA-OAT | -
rxn02374_m0: L-glutamate 5-semialdehyde dehydratase (spontaneous) | L-Glutamate5-semialdehyde => H2O + H+ + 1-Pyrroline-5-carboxylate | mitochondria_0 | - | unknown gene | -
rxn00469_c0: N2-Acetyl-L-ornithine amidohydrolase | H2O + N-Acetylornithine <=> Acetate + Ornithine | cytosol_0 | 3.5.1.14, 3.5.1.16 | AT4G17830 | -
rxn00929_c0: L-Proline:NAD+ 5-oxidoreductase | NAD + L-Proline <=> NADH + 2 H+ + 1-Pyrroline-5-carboxylate | cytosol_0 | 1.5.1.2 | P5CR | -
rxn00931_c0: L-Proline:NADP+ 5-oxidoreductase | NADP + L-Proline <=> NADPH + 2 H+ + 1-Pyrroline-5-carboxylate | cytosol_0 | 1.5.1.2 | P5CR | -
rxn00929_d0: L-Proline:NAD+ 5-oxidoreductase | NAD + L-Proline <=> NADH + 2 H+ + 1-Pyrroline-5-carboxylate | stroma_0 | 1.5.1.2 | P5CR | -
rxn00931_d0: L-Proline:NADP+ 5-oxidoreductase | NADP + L-Proline <=> NADPH + 2 H+ + 1-Pyrroline-5-carboxylate | stroma_0 | 1.5.1.2 | P5CR | -
rxn01637_d0: N2-Acetyl-L-ornithine:2-oxoglutarate aminotransferase | 2-Oxoglutarate + N-Acetylornithine <=> L-Glutamate + 2-Acetamido-5-oxopentanoate | stroma_0 | 2.6.1.11 | WIN1 | -
rxn00179_d0: ATP:L-glutamate 5-phosphotransferase | ATP + L-Glutamate <=> ADP + L-Glutamyl 5-phosphate | stroma_0 | 2.7.2.11 | P5CS1 or P5CS2 | -
rxn02373_d0: L glutamate 5 semialdehyde NADP plus 5 oxidoreductase phosphorylating d0 | NADP + Phosphate + L-Glutamate5-semialdehyde <=> NADPH + H+ + L-Glutamyl 5-phosphate | stroma_0 | 1.2.1.41 | P5CS1 or P5CS2 | -
rxn00192_d0: Acetyl-CoA:L-glutamate N-acetyltransferase | Acetyl-CoA + L-Glutamate => CoA + H+ + N-Acetyl-L-glutamate | stroma_0 | 2.3.1.1 | NAGS2 or AT2G37500 or NAGS1 | -
rxn02374_c0: L-glutamate 5-semialdehyde dehydratase (spontaneous) | L-Glutamate5-semialdehyde => H2O + H+ + 1-Pyrroline-5-carboxylate | cytosol_0 | - | unknown gene | -
rxn02374_d0: L-glutamate 5-semialdehyde dehydratase (spontaneous) | L-Glutamate5-semialdehyde => H2O + H+ + 1-Pyrroline-5-carboxylate | stroma_0 | - | unknown gene | -
rxn02374_v0: L-glutamate 5-semialdehyde dehydratase (spontaneous) | L-Glutamate5-semialdehyde => H2O + H+ + 1-Pyrroline-5-carboxylate | vacuole_0 | - | unknown gene | -
rxn02374_x0: L-glutamate 5-semialdehyde dehydratase (spontaneous) | L-Glutamate5-semialdehyde => H2O + H+ + 1-Pyrroline-5-carboxylate | peroxisome_0 | - | unknown gene | -
rxn14058_d0: L-Arginine,NADPH:oxygen oxidoreductase (nitric-oxide-forming) | 3 NADPH + 4 O2 + 2 L-Arginine + H+ => 4 H2O + 3 NADP + 2 Citrulline + 2 NO | stroma_0 | 1.14.13.39 | NOA1 | -
rxn14058_m0: L-Arginine,NADPH:oxygen oxidoreductase (nitric-oxide-forming) | 3 NADPH + 4 O2 + 2 L-Arginine + H+ => 4 H2O + 3 NADP + 2 Citrulline + 2 NO | mitochondria_0 | 1.14.13.39 | NOA1 | -